Purine catabolism in Pseudomonas aeruginosa DK2
Subsystem of AGORA2 Pseudomonas aeruginosa DK2, a genome-scale metabolic model of Pseudomonas aeruginosa DK2, version 2.01. It holds 17 reactions and 33 genes.
Reactions are grouped by the subsystem they have in other AGORA2 strains.

- 5-amino-1-(5-phospho-D-ribosyl)imidazole-4-carboxylate + H+ => 5-amino-1-(5-phospho-D-ribosyl)imidazole + CO2 in the cytoplasm. 5aizc decarboxylase (EC 4.1.1.21), encoded by (PADK2_RS28865 and PADK2_RS28860) or PADK2_RS28860 or PADK2_RS28865.
- Adenosine + H2O + H+ => Inosine + Ammonium in the cytoplasm. Adenosine Deaminase (EC 3.5.4.4), encoded by PADK2_RS00755 or PADK2_RS28015 or WP_003109824.1 or WP_003112641.1.
- Inosine + phosphate <=> Hypoxanthine + alpha-D-Ribose 1-phosphate in the cytoplasm. Purine-Nucleoside Phosphorylase (Inosine) (EC 2.4.2.1, 2.4.2.15), encoded by PADK2_RS01570 or WP_003116246.1.
- Deoxyinosine + phosphate <=> 2-Deoxy-D-ribose 1-phosphate + Hypoxanthine in the cytoplasm. Purine-Nucleoside Phosphorylase (Deoxyinosine) (EC 2.4.2.1, 2.4.2.4), encoded by PADK2_RS01570.
- 2-deoxyadenosine + phosphate <=> 2-Deoxy-D-ribose 1-phosphate + Adenine in the cytoplasm. Purine-Nucleoside Phosphorylase (Deoxyadenosine) (EC 2.4.2.1), encoded by PADK2_RS01570.
- Deoxyguanosine + phosphate <=> 2-Deoxy-D-ribose 1-phosphate + Guanine in the cytoplasm. Purine-Nucleoside Phosphorylase (Deoxyguanosine) (EC 2.4.2.1, 2.4.2.4), encoded by PADK2_RS01570.
- Guanine + H2O + H+ => Ammonium + Xanthine in the cytoplasm. Guanine Deaminase (EC 3.5.4.3), encoded by WP_003117776.1 or WP_003101232.1 or PADK2_RS00725 or PADK2_RS18100 or PADK2_RS00685 or WP_003109824.1 or PADK2_RS00755 or PADK2_RS28015 or WP_003112641.1.
- 5-Phospho-alpha-D-ribose 1-diphosphate + Xanthine => Diphosphate + Xanthosine 5-phosphate in the cytoplasm. xanthine phosphoribosyltransferase (EC 2.4.2.22, 2.4.2.8), encoded by PADK2_RS24635 or WP_003094967.1 or WP_003110452.1 or PADK2_RS28200.
- H2O + NAD+ + Xanthine => H+ + NADH + Urate in the cytoplasm. Xanthine:NAD+ Oxidoreductase (EC 1.17.1.4), encoded by unknown gene and PADK2_RS18085 and PADK2_RS18085.
- H2O + O2 + Urate => 5-Hydroxyisourate + Hydrogen peroxide in the cytoplasm. urate[c]:oxygen oxidoreductase (EC 1.7.3.3), encoded by WP_003089494.1.
- 5-Hydroxyisourate + H2O <=> 5-Hydroxy-2-oxo-4-ureido-2,5-dihydro-1H-imidazole-5-carboxylate + H+ in the cytoplasm. 5-Hydroxyisourate amidohydrolase, encoded by WP_003118442.1 or PADK2_RS29450 or WP_003117520.1 or PADK2_RS02035 or PADK2_RS06795.
- Guanosine + phosphate <=> Guanine + alpha-D-Ribose 1-phosphate in the cytoplasm. Purine-Nucleoside Phosphorylase (Guanosine) (EC 2.4.2.1, 2.4.2.15), encoded by PADK2_RS01570 or WP_003116246.1.
- Adenosine + H2O => Adenine + D-ribose in the cytoplasm. adenosine hydrolase (EC 3.2.2.8), encoded by PADK2_RS00730 or WP_003117908.1 or PADK2_RS02190.
- allantoate + H2O <=> (-)-Ureidoglycolate + Urea in the cytoplasm. Allantoate amidinohydrolase (EC 3.5.3.4), encoded by WP_003117779.1 or PADK2_RS18130 or WP_003091455.1.
- H2O + Ureidoglycine <=> Ammonium + (-)-Ureidoglycolate in the cytoplasm. Ureidoglycine aminohydrolase (EC 3.5.3.26), encoded by WP_003118139.1 or PADK2_RS01465.
- H2O + IMP => Inosine + phosphate in the cytoplasm. 5-Nucleotidase (IMP) (EC 3.1.3.5, 3.1.3.99), encoded by WP_003118497.1.
- 5-Ureido-4-imidazole carboxylate + H2O + 2 H+ <=> 4-Amino-5-imidazolecarboxylic acid + CO2 + Ammonium in the cytoplasm. 5-Ureido-4-imidazole carboxylate hydrolase, encoded by PADK2_RS01465 or WP_003118139.1.

Genes: PADK2_RS28865, PADK2_RS28860, WP_003118442.1, PADK2_RS29450, WP_003117520.1, PADK2_RS02035, PADK2_RS06795, PADK2_RS00755, PADK2_RS28015, WP_003109824.1, WP_003112641.1, PADK2_RS00730, WP_003117908.1, PADK2_RS02190, WP_003117779.1, PADK2_RS18130, WP_003091455.1, WP_003117776.1, WP_003101232.1, PADK2_RS00725, PADK2_RS18100, PADK2_RS00685, WP_003118497.1, PADK2_RS01570, WP_003116246.1, PADK2_RS01465, WP_003118139.1, WP_003089494.1, PADK2_RS24635, WP_003094967.1, WP_003110452.1, PADK2_RS28200, PADK2_RS18085